1134687.230 (emmamglass/ProbioticsAndWomensHealth): Glycerophospholipid metabolism
Organism: Klebsiella michiganensis
23 reactions and 36 genes.
The model file names no subsystems; reactions are grouped by the subsystem or pathway that their identifiers have in BiGG, VMH, KEGG or MetaCyc, so a group may be only a fragment of its pathway.
The model names genes by KEGG entries, such as lst:LSS_02669. These are probably homologs, not this organism's own genes.

1. Phsophatidyl-L-serine carboxy-lyase, EC 4.1.1.65
   H+ + ps_BS ⇌ Phosphatidylethanolamine + CO2  (cytosol)
   Genes: lst:LSS_02669 or tpar:AV541_04870 or kox:KOX_08795

2. Phosphatidylethanolamine phosphatidohydrolase, EC 3.1.4.4
   H2O + Phosphatidylethanolamine ⇌ H+ + Aminoethanol + 1,2-diacyl-sn-glycerol 3-phosphate  (cytosol)
   Genes: nba:CUN60_01915 or bph:Bphy_5412 or xtn:FD63_09840

3. Ethanolamine Ammonia-Lyase (Acetaldehyde-Forming), EC 4.3.1.7
   Aminoethanol → NH3 + Acetaldehyde  (cytosol)
   Genes: sfl:SF2502 or kox:KOX_26960 or kox:KOX_12225 or koe:A225_4300 or kox:KOX_12230 or kom:HR38_25125

4. Phosphatidylcholine phosphatidohydrolase, EC 3.1.4.4
   Lecithin + H2O ⇌ H+ + Choline + 1,2-diacyl-sn-glycerol 3-phosphate  (cytosol)
   Genes: nba:CUN60_01915 or bph:Bphy_5412 or xtn:FD63_09840

5. CDPdiacylglycerol phosphatidylhydrolase, EC 3.6.1.26
   H2O + CDP-diacylglycerol ⇌ CMP + 2 H+ + 1,2-diacyl-sn-glycerol 3-phosphate  (cytosol)
   Genes: kox:KOX_06055

6. CTP:phosphatidate cytidyltransferase, EC 2.7.7.41
   CTP + 1,2-diacyl-sn-glycerol 3-phosphate ⇌ PPi + CDP-diacylglycerol  (cytosol)
   Genes: kox:KOX_11475

7. CDPdiacylglycerol:sn-glycerol-3-phosphate 3-phosphatidyltransferase, EC 2.7.8.5
   Glycerol-3-phosphate + CDP-diacylglycerol ⇌ CMP + H+ + Phosphatidylglycerophosphate  (cytosol)
   Genes: kox:KOX_24100 or vfi:VF_A0094

8. Phosphatidylglycerophosphate phosphohydrolase, EC 3.1.3.27
   Phosphatidylglycerophosphate + H2O ⇌ Phosphatidylglycerol + Phosphate  (cytosol)
   Genes: kox:KOX_27515 or koe:A225_1249 or koc:AB185_23770 or bgd:bgla_1g26690

9. cardiolipin synthase, EC 2.7.8.-
   2 Phosphatidylglycerol ⇌ Glycerol + Cardiolipin  (cytosol)
   Genes: caba:SBC2_45820 or xph:XppCFBP6546_13635 or msao:MYCSP_10250 or kox:KOX_22980 or koe:A225_1828

10. Phosphatidylethanolamine 2-acylhydrolase, EC 3.1.1.4
   H2O + Phosphatidylethanolamine ⇌ L-2-Lysophosphatidylethanolamine + Carboxylic acid + H+  (cytosol)
   Genes: kox:KOX_07705

11. L-2-Lysophosphatidylethanolamine aldehydohydrolase, EC 3.1.1.5
   L-1-Lysophosphatidylethanolamine + H2O ⇌ Carboxylic acid + H+ + Glycerophosphoethanolamine  (cytosol)
   Genes: dal:Dalk_2094

12. 1-Acyl-sn-glycero-3-phosphoethanolamine aldehydohydrolase, EC 3.1.1.5
   L-2-Lysophosphatidylethanolamine + H2O ⇌ Carboxylic acid + H+ + Glycerophosphoethanolamine  (cytosol)
   Genes: dal:Dalk_2094

13. 2-Lysophosphatidylcholine Acylhydrolase, EC 3.1.1.5
   2-Lysolecithin + H2O ⇌ Carboxylic acid + H+ + Glycerophosphocholine  (cytosol)
   Genes: dal:Dalk_2094

14. Phosphatidylserine 1-acylhydrolase, EC 3.1.1.32
   H2O + ps_BS ⇌ 2-Acyl-sn-glycero-3-phosphoserine + Carboxylic acid + H+  (cytosol)
   Genes: kox:KOX_07705

15. Phosphatidylethanolamine 1-acylhydrolase, EC 3.1.1.32
   H2O + Phosphatidylethanolamine ⇌ Carboxylic acid + H+ + L-1-Lysophosphatidylethanolamine  (cytosol)
   Genes: kox:KOX_07705

16. Sn-Glycero-3-Phosphocholine Glycerophosphohydrolase, EC 3.1.4.2, 3.1.4.46
   Glycerophosphocholine + H2O → Choline + H+ + Glycerol-3-phosphate  (cytosol)
   Genes: ppul:RO07_16905 or kok:KONIH1_20370 or kox:KOX_04790

17. RXN-6841, EC 1.1.5.3, 1.1.99.5
   FAD + Glycerol-3-phosphate ⇌ Glycerone-phosphate + FADH2  (cytosol)
   Genes: kox:KOX_04710 or kox:KOX_26170 or koc:AB185_15930 or fbl:Fbal_1758 or kll:BJF97_20350

18. 1.1.1.8-RXN, EC 1.1.1.94
   NAD + Glycerol-3-phosphate ⇌ NADH + H+ + Glycerone-phosphate  (cytosol)
   Genes: kox:KOX_05810

19. Glycerol-3-Phosphate Dehydrogenase (Nad(P)+)-(Nadp), EC 1.1.1.94
   NADP + Glycerol-3-phosphate ⇌ NADPH + H+ + Glycerone-phosphate  (cytosol)
   Genes: kox:KOX_05810

20. 2-Acyl-sn-glycero-3-phosphocholine acylhydrolase, EC 3.1.1.5
   3-Lysolecithin + H2O ⇌ H+ + Glycerophosphocholine + Fatty acid  (cytosol)
   Genes: dal:Dalk_2094

21. Phosphatidylcholine 2-acylhydrolase, EC 3.1.1.4
   H2O + Lecithin ⇌ H+ + 2-Lysolecithin + Fatty acid  (cytosol)
   Genes: kox:KOX_07705

22. Phosphatidylcholine 1-acylhydrolase, EC 3.1.1.32
   H2O + Lecithin ⇌ H+ + 3-Lysolecithin + Fatty acid  (cytosol)
   Genes: kox:KOX_07705

23. Glycerophosphodiester phosphodiesterase (Glycerophosphoethanolamine), EC 3.1.4.2, 3.1.4.46
   Glycerophosphoethanolamine + H2O → Glycerol-3-phosphate + H+ + Aminoethanol  (cytosol)
   Genes: ppul:RO07_16905 or kok:KONIH1_20370 or kox:KOX_04790

Genes: kox:KOX_27515, koe:A225_1249, koc:AB185_23770, bgd:bgla_1g26690, sfl:SF2502, kox:KOX_26960, kox:KOX_12225, koe:A225_4300, kox:KOX_12230, kom:HR38_25125, ppul:RO07_16905, kok:KONIH1_20370, kox:KOX_04790, dal:Dalk_2094, lst:LSS_02669, tpar:AV541_04870, kox:KOX_08795, caba:SBC2_45820, xph:XppCFBP6546_13635, msao:MYCSP_10250, kox:KOX_22980, koe:A225_1828, kox:KOX_04710, kox:KOX_26170, koc:AB185_15930, fbl:Fbal_1758, kll:BJF97_20350, nba:CUN60_01915, bph:Bphy_5412, xtn:FD63_09840, kox:KOX_05810, kox:KOX_06055, kox:KOX_11475, kox:KOX_24100, vfi:VF_A0094, kox:KOX_07705